1235829.3 (emmamglass/PATHGENN): Methane metabolism
Organism: Streptococcus pyogenes A20
7 reactions and 6 genes.
The model file names no subsystems; reactions are grouped by the subsystem or pathway that their identifiers have in BiGG, VMH, KEGG or MetaCyc, so a group may be only a fragment of its pathway.
The model names genes by KEGG entries, such as spy:SPy_1145. These are probably homologs, not this organism's own genes.

reaction | equation | compartment | EC | gene rule | PMID
5,10-methylenetetrahydromethanopterin:glycine hydroxymethyltransferase | H4MPT + L-Serine ⇌ 5,10-Methylenetetrahydromethanopterin + H2O + Glycine | cytosol | 2.1.2.-, 2.1.2.1 | spy:SPy_1145 | -
(2S)-Lactyl-2-Diphospho-5'-Guanosine:7,8-Didemethyl-8-Hydroxy-5-Deazariboflavin Lactylphosphotransferase | 7,8-didemethyl-8-hydroxy-5-deazariboflavin + lactyl-(2)-diphospho-(5')-guanosine → 10-[(2S,3S,4R)-5-{[(1S)-1-carboxylatoethyl phosphonato]oxy}-2,3,4-trihydroxypentyl]-8-hydroxy- 2,4-dioxo-2H,3H,4H,10H-pyrimido[4,5-b]quinolin-3-ide + H+ + GMP | cytosol | 2.7.8.28 | msj:MSSAC_0660 | -
L-glutamate:coenzyme F420-0 ligase (GDP-forming) | L-Glutamate + GTP + 10-[(2S,3S,4R)-5-{[(1S)-1-carboxylatoethyl phosphonato]oxy}-2,3,4-trihydroxypentyl]-8-hydroxy- 2,4-dioxo-2H,3H,4H,10H-pyrimido[4,5-b]quinolin-3-ide → Coenzyme F420-1 + Phosphate + GDP + H+ | cytosol | 6.3.2.31 | spz:M5005_Spy0443 | -
L-glutamate:coenzyme F420-1 ligase (GDP-forming) | Coenzyme F420-1 + L-Glutamate + GTP → Coenzyme F420 + Phosphate + GDP + H+ | cytosol | 6.3.2.34 | spz:M5005_Spy0443 | -
S-FORMYLGLUTATHIONE-HYDROLASE-RXN | S-Formylglutathione + H2O ⇌ GSH + Formate + H+ | cytosol | 3.1.2.12 | pgi:PG_0425 | -
Fructose-Bisphosphate Aldolase, Putative | Glycerone-phosphate + Glyceraldehyde3-phosphate ⇌ D-fructose-1,6-bisphosphate | cytosol | 4.1.2.13 | spy:SPy_1889 | -
Phosphofructokinase | ATP + D-fructose-6-phosphate ⇌ ADP + H+ + D-fructose-1,6-bisphosphate | cytosol | 2.7.1.11 | spy:SPy_1283 | -